Cardiolipin Biosynthesis CL(a-13:0/i-19:0/a-13:0/i-18:0) (SMP0047543, PW048449)

Organism: Homo sapiens
Category: Disease

Description:
Cardiolipin (CL) is an important component of the inner mitochondrial membrane where it constitutes about 20% of the total lipid composition. It is essential for the optimal function of numerous enzymes that are involved in mitochondrial energy metabolism. (Wikipedia) Cardiolipin biosynthesis occurs mainly in the mitochondria, but there also exists an alternative synthesis route for CDP-diacylglycerol that takes place in the endoplasmic reticulum. This second route may supplement this pathway. All membrane-localized enzymes are coloured dark green in the image. First, dihydroxyacetone phosphate (or glycerone phosphate) from glycolysis is used by the cytosolic enzyme glycerol-3-phosphate dehydrogenase [NAD(+)] to synthesize sn-glycerol 3-phosphate. Second, the mitochondrial outer membrane enzyme glycerol-3-phosphate acyltransferase esterifies an acyl-group to the sn-1 position of sn-glycerol 3-phosphate to form 1-acyl-sn-glycerol 3-phosphate (lysophosphatidic acid or LPA). Third, the enzyme 1-acyl-sn-glycerol-3-phosphate acyltransferase converts LPA into phosphatidic acid (PA or 1,2-diacyl-sn-glycerol 3-phosphate) by esterifying an acyl-group to the sn-2 position of the glycerol backbone. PA is then transferred to the inner mitochondrial membrane to continue cardiolipin synthesis. Fourth, magnesium-dependent phosphatidate cytidylyltransferase catalyzes the conversion of PA into CDP-diacylglycerol. Fifth, CDP-diacylglycerol--glycerol-3-phosphate 3-phosphatidyltransferase synthesizes phosphatidylglycerophosphate (PGP). Sixth, phosphatidylglycerophosphatase and protein-tyrosine phosphatase dephosphorylates PGP to form phosphatidylglycerol (PG). Last, cardiolipin synthase catalyzes the synthesis of cardiolipin by transferring a phosphatidyl group from a second CDP-diacylglycerol to PG. It requires a divalent metal cation cofactor. Newly synthesized cardiolipins undergo remodeling, a process carried out by the enzyme tafazzin. A mutated tafazzin gene disrupts this post-synthetic remodeling and causes Barth syndrome (BTHS), an X-linked human disease (PMID: 16973164). BTHS patients seem to lack acyl specificity and consequently, many potential cardiolipin species can exist (PMID: 16226238).

Reactions:
1. NADH + Dihydroxyacetone phosphate + Hydrogen Ion => NAD + Glycerol 3-phosphate; enzyme: Glycerol-3-phosphate dehydrogenase [NAD(+)], cytoplasmic (GPD1)
2. Anteisotridecanoyl-CoA + Glycerol 3-phosphate => Coenzyme A + LPA(a-13:0/0:0); enzyme: Glycerol-3-phosphate acyltransferase 1, mitochondrial (GPAM)
3. LPA(a-13:0/0:0) + Isononadecanoyl-CoA => Coenzyme A + PA(a-13:0/i-19:0); enzyme: 1-acyl-sn-glycerol-3-phosphate acyltransferase epsilon (AGPAT5)
4. Cytidine triphosphate + PA(a-13:0/i-19:0) => CDP-DG(a-13:0/i-19:0) + Pyrophosphate; enzyme: Phosphatidate cytidylyltransferase 2 (CDS2); EC 2.7.7.41
5. CDP-DG(a-13:0/i-19:0) + Glycerol 3-phosphate => Cytidine monophosphate + PGP(a-13:0/i-19:0); enzyme: CDP-diacylglycerol--glycerol-3-phosphate 3-phosphatidyltransferase, mitochondrial (PGS1); EC 2.7.8.5
6. Water + PGP(a-13:0/i-19:0) => PG(a-13:0/i-19:0) + Phosphate; enzyme: Phosphatidylglycerophosphatase and protein-tyrosine phosphatase 1 (PTPMT1)
7. PG(a-13:0/i-19:0) + CDP-DG(a-13:0/i-18:0) => Cytidine monophosphate + CL(a-13:0/i-19:0/a-13:0/i-18:0); enzyme: Cardiolipin synthase (CRLS1)

Linked pathways:
Glycolysis via Dihydroxyacetone phosphate

Proteins:
Phosphatidate cytidylyltransferase 2 (CDS2, O95674); Cardiolipin synthase (CRLS1, Q9UJA2); CDP-diacylglycerol--glycerol-3-phosphate 3-phosphatidyltransferase, mitochondrial (PGS1, Q32NB8); Glycerol-3-phosphate acyltransferase 1, mitochondrial (GPAM, Q9HCL2); Glycerol-3-phosphate dehydrogenase [NAD(+)], cytoplasmic (GPD1, P21695); Phosphatidylglycerophosphatase and protein-tyrosine phosphatase 1 (PTPMT1, Q8WUK0); 1-acyl-sn-glycerol-3-phosphate acyltransferase epsilon (AGPAT5, Q9NUQ2)

Metabolites:
Anteisotridecanoyl-CoA; CDP-DG(a-13:0/i-18:0); CDP-DG(a-13:0/i-19:0); CL(a-13:0/i-19:0/a-13:0/i-18:0); Coenzyme A; Cytidine monophosphate; Cytidine triphosphate; Dihydroxyacetone phosphate; Glycerol 3-phosphate; Hydrogen Ion; Isononadecanoyl-CoA; LPA(a-13:0/0:0); NAD; NADH; PA(a-13:0/i-19:0); PG(a-13:0/i-19:0); PGP(a-13:0/i-19:0); Phosphate; Pyrophosphate; Water

References:
PMID 16678169, PMID 21173190, PMID 22409430, PMID 18238778, PMID 16460752, PMID 24549054, PMID 7772607, PMID 14702039, PMID 17974005